Reactions with no subsystem in Limosilactobacillus mucosae (part 2 of 2)
Subsystem of Lactobacillus mucosae strain KHPC15 (Tjmoutinho/Lactobacillus), a genome-scale metabolic model of Limosilactobacillus mucosae. It holds 313 reactions and 208 genes.

152. 11-methyl-3-oxo-dodecanoyl-ACP:NADP+ oxidoreductase, EC 1.1.1.0
   NADPH + H+ + 11-methyl-3-oxo-dodecanoyl-ACP => NADP + 11-methyl-3-hydroxy-dodecanoyl-ACP  (cytosol)

153. 11-methyl-3-hydroxy-dodecanoyl-ACP hydro-lyase, EC 4.2.1.0
   11-methyl-3-hydroxy-dodecanoyl-ACP => H2O + 11-methyl-trans-dodec-2-enoyl-ACP  (cytosol)

154. 11-methyl-trans-dodec-2-enoyl-ACP:NAD+ oxidoreductase (A-specific), EC 1.3.1.0
   NADH + H+ + 11-methyl-trans-dodec-2-enoyl-ACP => NAD + 11-methyl-dodecanoyl-ACP  (cytosol)
   Genes: 97478_._22_._peg_._345

155. 11-methyl-dodecanoyl-ACP:malonyl-[acyl-carrier-protein] C-acyltransferase (decarboxylating), EC 2.3.1.0
   Malonyl-acyl-carrierprotein- + 11-methyl-dodecanoyl-ACP => CO2 + ACP + 13-methyl-3-oxo-tetra-decanoyl-ACP  (cytosol)
   Genes: 97478_._22_._peg_._335 and 97478_._22_._peg_._339

156. 13-methyl-3-oxo-tetra-decanoyl-ACP:NADP+ oxidoreductase, EC 1.1.1.0
   NADPH + H+ + 13-methyl-3-oxo-tetra-decanoyl-ACP => NADP + 13-methyl-3-hydroxy-tetra-decanoyl-ACP  (cytosol)

157. 13-methyl-3-hydroxy-tetra-decanoyl-ACP hydro-lyase, EC 4.2.1.0
   13-methyl-3-hydroxy-tetra-decanoyl-ACP => H2O + 13-methyl-trans-tetra-dec-2-enoyl-ACP  (cytosol)

158. 13-methyl-trans-tetra-dec-2-enoyl-ACP:NAD+ oxidoreductase (A-specific), EC 1.3.1.0
   NADH + H+ + 13-methyl-trans-tetra-dec-2-enoyl-ACP => NAD + 13-methyl-tetra-decanoyl-ACP  (cytosol)
   Genes: 97478_._22_._peg_._345

159. 13-methyl-tetra-decanoyl-ACP:malonyl-[acyl-carrier-protein] C-acyltransferase (decarboxylating), EC 2.3.1.0
   Malonyl-acyl-carrierprotein- + 13-methyl-tetra-decanoyl-ACP => CO2 + ACP + 15-methyl-3-oxo-hexa-decanoyl-ACP  (cytosol)
   Genes: 97478_._22_._peg_._335 and 97478_._22_._peg_._339

160. 15-methyl-3-oxo-hexa-decanoyl-ACP:NADP+ oxidoreductase, EC 1.1.1.0
   NADPH + H+ + 15-methyl-3-oxo-hexa-decanoyl-ACP => NADP + 15-methyl-3-hydroxy-hexa-decanoyl-ACP  (cytosol)

161. 15-methyl-3-hydroxy-hexa-decanoyl-ACP hydro-lyase, EC 4.2.1.0
   15-methyl-3-hydroxy-hexa-decanoyl-ACP => H2O + 15-methyl-trans-hexa-dec-2-enoyl-ACP  (cytosol)

162. 15-methyl-trans-hexa-dec-2-enoyl-ACP:NAD+ oxidoreductase (A-specific), EC 1.3.1.0
   NADH + H+ + 15-methyl-trans-hexa-dec-2-enoyl-ACP => NAD + 15-methyl-hexa-decanoyl-ACP  (cytosol)
   Genes: 97478_._22_._peg_._345

163. 4-methyl-3-oxo-hexanoyl-ACP:NADP+ oxidoreductase, EC 1.1.1.0
   NADPH + H+ + 4-methyl-3-oxo-hexanoyl-ACP => NADP + 4-methyl-3-hydroxy-hexanoyl-ACP  (cytosol)

164. 4-methyl-3-hydroxy-hexanoyl-ACP hydro-lyase, EC 4.2.1.0
   4-methyl-3-hydroxy-hexanoyl-ACP => H2O + 4-methyl-trans-hex-2-enoyl-ACP  (cytosol)

165. 4-methyl-trans-hex-2-enoyl-ACP:NAD+ oxidoreductase (A-specific), EC 1.3.1.0
   NADH + H+ + 4-methyl-trans-hex-2-enoyl-ACP => NAD + 4-methyl-hexanoyl-ACP  (cytosol)
   Genes: 97478_._22_._peg_._345

166. 4-methyl-hexanoyl-ACP:malonyl-[acyl-carrier-protein] C-acyltransferase (decarboxylating), EC 2.3.1.0
   Malonyl-acyl-carrierprotein- + 4-methyl-hexanoyl-ACP => CO2 + ACP + 6-methyl-3-oxo-octanoyl-ACP  (cytosol)
   Genes: 97478_._22_._peg_._335 and 97478_._22_._peg_._339

167. 6-methyl-3-oxo-octanoyl-ACP:NADP+ oxidoreductase, EC 1.1.1.0
   NADPH + H+ + 6-methyl-3-oxo-octanoyl-ACP => NADP + 6-methyl-3-hydroxy-octanoyl-ACP  (cytosol)

168. 6-methyl-3-hydroxy-octanoyl-ACP hydro-lyase, EC 4.2.1.0
   6-methyl-3-hydroxy-octanoyl-ACP => H2O + 6-methyl-trans-oct-2-enoyl-ACP  (cytosol)

169. 6-methyl-trans-oct-2-enoyl-ACP:NAD+ oxidoreductase (A-specific), EC 1.3.1.0
   NADH + H+ + 6-methyl-trans-oct-2-enoyl-ACP => NAD + 6-methyl-octanoyl-ACP  (cytosol)
   Genes: 97478_._22_._peg_._345

170. 6-methyl-octanoyl-ACP:malonyl-[acyl-carrier-protein] C-acyltransferase (decarboxylating), EC 2.3.1.0
   Malonyl-acyl-carrierprotein- + 6-methyl-octanoyl-ACP => CO2 + ACP + 8-methyl-3-oxo-decanoyl-ACP  (cytosol)
   Genes: 97478_._22_._peg_._335 and 97478_._22_._peg_._339

171. 8-methyl-3-oxo-decanoyl-ACP:NADP+ oxidoreductase, EC 1.1.1.0
   NADPH + H+ + 8-methyl-3-oxo-decanoyl-ACP => NADP + 8-methyl-3-hydroxy-decanoyl-ACP  (cytosol)

172. 8-methyl-3-hydroxy-decanoyl-ACP hydro-lyase, EC 4.2.1.0
   8-methyl-3-hydroxy-decanoyl-ACP => H2O + 8-methyl-trans-dec-2-enoyl-ACP  (cytosol)

173. 8-methyl-trans-dec-2-enoyl-ACP:NAD+ oxidoreductase (A-specific), EC 1.3.1.0
   NADH + H+ + 8-methyl-trans-dec-2-enoyl-ACP => NAD + 8-methyl-decanoyl-ACP  (cytosol)
   Genes: 97478_._22_._peg_._345

174. 8-methyl-decanoyl-ACP:malonyl-[acyl-carrier-protein] C-acyltransferase (decarboxylating), EC 2.3.1.0
   Malonyl-acyl-carrierprotein- + 8-methyl-decanoyl-ACP => CO2 + ACP + 10-methyl-3-oxo-dodecanoyl-ACP  (cytosol)
   Genes: 97478_._22_._peg_._335 and 97478_._22_._peg_._339

175. 10-methyl-3-oxo-dodecanoyl-ACP:NADP+ oxidoreductase, EC 1.1.1.0
   NADPH + H+ + 10-methyl-3-oxo-dodecanoyl-ACP => NADP + 10-methyl-3-hydroxy-dodecanoyl-ACP  (cytosol)

176. 10-methyl-3-hydroxy-dodecanoyl-ACP hydro-lyase, EC 4.2.1.0
   10-methyl-3-hydroxy-dodecanoyl-ACP => H2O + 10-methyl-trans-dodec-2-enoyl-ACP  (cytosol)

177. 10-methyl-trans-dodec-2-enoyl-ACP:NAD+ oxidoreductase (A-specific), EC 1.3.1.0
   NADH + H+ + 10-methyl-trans-dodec-2-enoyl-ACP => NAD + 10-methyl-dodecanoyl-ACP  (cytosol)
   Genes: 97478_._22_._peg_._345

178. 10-methyl-dodecanoyl-ACP:malonyl-[acyl-carrier-protein] C-acyltransferase (decarboxylating), EC 2.3.1.0
   Malonyl-acyl-carrierprotein- + 10-methyl-dodecanoyl-ACP => CO2 + ACP + 12-methyl-3-oxo-tetra-decanoyl-ACP  (cytosol)
   Genes: 97478_._22_._peg_._335 and 97478_._22_._peg_._339

179. 12-methyl-3-oxo-tetra-decanoyl-ACP:NADP+ oxidoreductase, EC 1.1.1.0
   NADPH + H+ + 12-methyl-3-oxo-tetra-decanoyl-ACP => NADP + 12-methyl-3-hydroxy-tetra-decanoyl-ACP  (cytosol)

180. 12-methyl-3-hydroxy-tetra-decanoyl-ACP hydro-lyase, EC 4.2.1.0
   12-methyl-3-hydroxy-tetra-decanoyl-ACP => H2O + 12-methyl-trans-tetra-dec-2-enoyl-ACP  (cytosol)

181. 12-methyl-trans-tetra-dec-2-enoyl-ACP:NAD+ oxidoreductase (A-specific), EC 1.3.1.0
   NADH + H+ + 12-methyl-trans-tetra-dec-2-enoyl-ACP => NAD + 12-methyl-tetra-decanoyl-ACP  (cytosol)
   Genes: 97478_._22_._peg_._345

182. 12-methyl-tetra-decanoyl-ACP:malonyl-[acyl-carrier-protein] C-acyltransferase (decarboxylating), EC 2.3.1.0
   Malonyl-acyl-carrierprotein- + 12-methyl-tetra-decanoyl-ACP => CO2 + ACP + 14-methyl-3-oxo-hexa-decanoyl-ACP  (cytosol)
   Genes: 97478_._22_._peg_._335 and 97478_._22_._peg_._339

183. 14-methyl-3-oxo-hexa-decanoyl-ACP:NADP+ oxidoreductase, EC 1.1.1.0
   NADPH + H+ + 14-methyl-3-oxo-hexa-decanoyl-ACP => NADP + 14-methyl-3-hydroxy-hexa-decanoyl-ACP  (cytosol)

184. 14-methyl-3-hydroxy-hexa-decanoyl-ACP hydro-lyase, EC 4.2.1.0
   14-methyl-3-hydroxy-hexa-decanoyl-ACP => H2O + 14-methyl-trans-hexa-dec-2-enoyl-ACP  (cytosol)

185. 14-methyl-trans-hexa-dec-2-enoyl-ACP:NAD+ oxidoreductase (A-specific), EC 1.3.1.0
   NADH + H+ + 14-methyl-trans-hexa-dec-2-enoyl-ACP => NAD + 14-methyl-hexa-decanoyl-ACP  (cytosol)
   Genes: 97478_._22_._peg_._345

186. DNA replication
   => DNA replication  (cytosol)
   Genes: (97478_._22_._peg_._1060 or 97478_._22_._peg_._818) and 97478_._22_._peg_._1062 and 97478_._22_._peg_._1063 and 97478_._22_._peg_._1066 and 97478_._22_._peg_._1067 and 97478_._22_._peg_._140 and 97478_._22_._peg_._1661 and 97478_._22_._peg_._1662 and 97478_._22_._peg_._1666 and 97478_._22_._peg_._228 and 97478_._22_._peg_._316 and 97478_._22_._peg_._322 and 97478_._22_._peg_._41 and 97478_._22_._peg_._548 and 97478_._22_._peg_._557 and 97478_._22_._peg_._558 and 97478_._22_._peg_._56 and 97478_._22_._peg_._563 and 97478_._22_._peg_._855

187. ATP:guanidinoethyyl-methyl-phosphate phosphotransferase, EC 2.7.3.7
   ATP + Guanidinoethyl methyl phosphate <=> ADP + H+ + N'-Phosphoguanidinoethyl methyl phosphate  (cytosol)
   Genes: 97478_._22_._peg_._327

188. ATP:D-ribose-5-phosphate 1-phosphotransferase, EC 2.7.1.18
   ATP + H+ + ribose-5-phosphate <=> ADP + Ribose 1,5-bisphosphate  (cytosol)
   Genes: 97478_._22_._peg_._1886

189. isopentadecanoyl-lipoteichoic acid synthesis (n=24), linked, glucose substituted, EC 2.4.1.52
   24 UDP-glucose + Isopentadecanoyllipoteichoic acid (n=24), linked, unsubstituted <=> 24 UDP + Isopentadecanoyllipoteichoic acid (n=24), linked, glucose substituted  (cytosol)
   Genes: 97478_._22_._peg_._1024

190. Deoxylimonate A-ring-lactonohydrolase, EC 3.1.1.46
   H2O + Deoxylimonate <=> H+ + Deoxylimononic acid D-ring-lactone  (cytosol)
   Genes: 97478_._22_._peg_._564

191. isohexadecanoyl-phosphatidate cytidylyltransferase, EC 2.7.7.41
   CTP + 1,2-diisohexadecanoyl-sn-glycerol 3-phosphate <=> PPi + H+ + CDP-1,2-diisohexadecanoylglycerol  (cytosol)
   Genes: 97478_._22_._peg_._638

192. rxn03463, EC 2.4.99.8
   CMP-N-acetylneuraminate + GT1a <=> CMP + H+ + GQ1  (cytosol)
   Genes: 97478_._22_._peg_._76

193. Acylneuraminyl hydrolase, EC 3.2.1.18
   Neu5Ac + GT1b <=> H2O + GQ1  (cytosol)
   Genes: 97478_._22_._peg_._462

194. Lactose galactohydrolase, EC 3.2.1.108, 3.2.1.23
   H2O + LACT <=> D-Glucose + Galactose  (cytosol)
   Genes: 97478_._22_._peg_._281 or 97478_._22_._peg_._411 or 97478_._22_._peg_._282 or 97478_._22_._peg_._411

195. Maltodextrin glucosidase (maltopentaose)
   H2O + Maltopentaose <=> D-Glucose + Maltotetraose  (cytosol)
   Genes: 97478_._22_._peg_._1650

196. Maltodextrin glucosidase (maltohexaose)
   H2O + Maltohexaose <=> D-Glucose + Maltopentaose  (cytosol)
   Genes: 97478_._22_._peg_._1650

197. Maltodextrin glucosidase (maltotetraose)
   H2O + Maltotetraose <=> D-Glucose + Amylotriose  (cytosol)
   Genes: 97478_._22_._peg_._1650

198. D-glucose aldose-ketose-isomerase, EC 5.3.1.5
   D-Glucose <=> D-Fructose  (cytosol)
   Genes: 97478_._22_._peg_._1724 or (97478_._22_._peg_._449 or 97478_._22_._peg_._456 or 97478_._22_._peg_._465)

199. ATP:D-fructose 6-phosphotransferase, EC 2.7.1.1, 2.7.1.4
   ATP + D-Fructose <=> ADP + H+ + D-fructose-6-phosphate  (cytosol)
   Genes: 97478_._22_._peg_._1544 or 97478_._22_._peg_._448 or 97478_._22_._peg_._766

200. ITP:D-fructose-6-phosphate 1-phosphotransferase, EC 2.7.1.11
   ITP + D-fructose-6-phosphate <=> H+ + IDP + D-fructose-1,6-bisphosphate  (cytosol)
   Genes: 97478_._22_._peg_._913 or 97478_._22_._peg_._948

201. UTP:D-fructose-6-phosphate 1-phosphotransferase, EC 2.7.1.11
   UTP + D-fructose-6-phosphate <=> UDP + H+ + D-fructose-1,6-bisphosphate  (cytosol)
   Genes: 97478_._22_._peg_._913 or 97478_._22_._peg_._948

202. ADP:D-fructose-6-phosphate 1-phosphotransferase, EC 2.7.1.146
   ADP + D-fructose-6-phosphate <=> AMP + 2 H+ + D-fructose-1,6-bisphosphate  (cytosol)
   Genes: 97478_._22_._peg_._1172 or 97478_._22_._peg_._1421 or 97478_._22_._peg_._951

203. CTP:D-fructose-6-phosphate 1-phosphotransferase, EC 2.7.1.11
   CTP + D-fructose-6-phosphate <=> H+ + CDP + D-fructose-1,6-bisphosphate  (cytosol)
   Genes: 97478_._22_._peg_._913 or 97478_._22_._peg_._948

204. D-mannose-6-phosphate aldose-ketose-isomerase, EC 5.3.1.8
   D-mannose-6-phosphate <=> D-fructose-6-phosphate  (cytosol)
   Genes: 97478_._22_._peg_._433

205. D-glucose-6-phosphate aldose-ketose-isomerase, EC 5.3.1.9
   D-glucose-6-phosphate <=> D-fructose-6-phosphate  (cytosol)
   Genes: 97478_._22_._peg_._449 or 97478_._22_._peg_._456 or 97478_._22_._peg_._465

206. beta-D-fructose-2,6-bisphosphate 2-phosphohydrolase, EC 3.1.3.46
   H2O + D-Fructose 2,6-bisphosphate <=> Phosphate + 2 H+ + D-fructose-6-phosphate  (cytosol)
   Genes: 97478_._22_._peg_._1641 or 97478_._22_._peg_._1642

207. Maltodextrin glucosidase (maltoheptaose)
   H2O + Maltoheptaose <=> D-Glucose + Maltohexaose  (cytosol)
   Genes: 97478_._22_._peg_._1650

208. beta-glucosidase (methyl-alpha-D-glucoside), EC 3.2.1.21
   H2O + alpha-Methyl-D-glucoside <=> D-Glucose + Methanol  (cytosol)
   Genes: 97478_._22_._peg_._462

209. beta-glucosidase, EC 3.2.1.21
   H2O + beta-Methylglucoside <=> D-Glucose + Methanol  (cytosol)
   Genes: 97478_._22_._peg_._462

210. Gal-beta1->3GalNAc-beta1->4Gal-beta1->4Glc-beta1->1'Cer galactohydrolase, EC 3.2.1.23
   H2O + GA1 <=> Galactose + GA2  (cytosol)
   Genes: 97478_._22_._peg_._411

211. rxn06752, EC 3.2.1.18
   H2O + GM2 <=> Neu5Ac + GA2  (cytosol)
   Genes: 97478_._22_._peg_._462

212. rxn06394, EC 3.2.1.18
   Neu5Ac + LacCer <=> H2O + GM3  (cytosol)
   Genes: 97478_._22_._peg_._462

213. rxn03467, EC 3.2.1.18
   H2O + GT1b <=> Neu5Ac + GD1b  (cytosol)
   Genes: 97478_._22_._peg_._462

214. rxn06760, EC 3.2.1.18
   Neu5Ac + GM1 <=> H2O + GD1a  (cytosol)
   Genes: 97478_._22_._peg_._462

215. rxn03185, EC 2.4.99.8
   CMP-N-acetylneuraminate + GD1a <=> CMP + H+ + GT1b  (cytosol)
   Genes: 97478_._22_._peg_._76

216. rxn06759, EC 2.4.99.8
   CMP-N-acetylneuraminate + GM1 <=> CMP + H+ + GD1b  (cytosol)
   Genes: 97478_._22_._peg_._76

217. ATP:nucleoside-phosphate phosphotransferase, EC 2.7.4.4
   ATP + Nucleoside phosphate <=> ADP + NDP  (cytosol)
   Genes: 97478_._22_._peg_._59

218. myristoyl-lipoteichoic acid synthesis (n=24), unlinked, D-alanine substituted
   24 ATP + 24 D-Alanine + Myristoyllipoteichoic acid (n=24), linked, unsubstituted => 24 PPi + 24 AMP + 50 H+ + Myristoyllipoteichoic acid (n=24), linked, D-alanine substituted  (cytosol)
   Genes: 97478_._22_._peg_._1018

219. CDP-diacylglycerol synthetase (n-C14:1), EC 2.7.7.41
   CTP + 1,2-ditetradec-7-enoyl-sn-glycerol 3-phosphate <=> PPi + H+ + CDP-1,2-ditetradec-7-enoylglycerol  (cytosol)
   Genes: 97478_._22_._peg_._638

220. O3-acetyl-L-serine:thiosulfate 2-amino-2-carboxyethyltransferase (reducing, L-cysteine-forming), EC 2.5.1.47, 2.5.1.49
   H2S2O3 + O-Acetyl-L-serine + trdrd => Acetate + H+ + Sulfite + L-Cysteine + trdox  (cytosol)
   Genes: 97478_._22_._peg_._90

221. citrate oxaloacetate-lyase (forming acetate from the pro-S carboxymethyl group of citrate), EC 4.1.3.6
   Citrate <=> Acetate + Oxaloacetate  (cytosol)
   Genes: 97478_._22_._peg_._1263 or 97478_._22_._peg_._1264 or 97478_._22_._peg_._1262

222. rxn02687, EC 1.1.1.379, 1.2.1.-
   NAD + (R)-Mandelate <=> NADH + H+ + Benzoylformate  (cytosol)
   Genes: 97478_._22_._peg_._571

223. ATP:sedoheptulose 1-phosphotransferase, EC 2.7.1.3
   ATP + Volemulose <=> ADP + Sedoheptulose 1-phosphate  (cytosol)
   Genes: 97478_._22_._peg_._1217

224. reduced-riboflavin:NAD+ oxidoreductase, EC 1.5.1.30, 1.5.1.41
   NADH + 2 H+ + Riboflavin <=> NAD + Reduced riboflavin  (cytosol)
   Genes: 97478_._22_._peg_._79

225. NAD kinase (dTTP), EC 2.7.1.23
   NAD + TTP <=> NADP + H+ + dTDP  (cytosol)
   Genes: 97478_._22_._peg_._176

226. methionyl aminopeptidase
   H2O + gly-pro-L => Glycine + L-Proline  (cytosol)
   Genes: 97478_._22_._peg_._1353 or 97478_._22_._peg_._83

227. isotetradecanoyl-phosphatidate cytidylyltransferase, EC 2.7.7.41
   CTP + 1,2-diisotetradecanoyl-sn-glycerol 3-phosphate <=> PPi + H+ + CDP-1,2-diisotetradecanoylglycerol  (cytosol)
   Genes: 97478_._22_._peg_._638

228. lactate oxidation, EC 1.1.2.3
   L-Lactate + Ubiquinone-8 => Pyruvate + Ubiquinol-8  (cytosol)
   Genes: 97478_._22_._peg_._1187 or 97478_._22_._peg_._1256 or 97478_._22_._peg_._1516 or 97478_._22_._peg_._374 or 97478_._22_._peg_._606

229. Biuret amidohydrolase, EC 3.5.1.84
   H2O + H+ + Biuret <=> CO2 + NH3 + Urea  (cytosol)
   Genes: 97478_._22_._peg_._123 or 97478_._22_._peg_._216

230. isopentadecanoyl-lipoteichoic acid synthesis (n=24), unlinked, D-alanine substituted
   24 ATP + 24 D-Alanine + Isopentadecanoyllipoteichoic acid (n=24), linked, unsubstituted => 24 PPi + 24 AMP + 48 H+ + Isopentadecanoyllipoteichoic acid (n=24), linked, D-alanine substituted  (cytosol)
   Genes: 97478_._22_._peg_._1018

231. 14-methyl-trans-pentadec-2-enoyl-ACP:NAD+ oxidoreductase (A-specific), EC 1.3.1.0
   NADH + H+ + 14-methyl-trans-pentadec-2-enoyl-ACP => NAD + 14-methyl-pentadecanoyl-ACP  (cytosol)
   Genes: 97478_._22_._peg_._345

232. Undecaprenyl-diphospho-N-acetylmuramoyl-(N-acetylglucosamine)-, EC 6.3.1.2
   ATP + NH3 + Undecaprenyl-diphospho-N-acetylmuramoyl-(N-acetylglucosamine)-L-alanyl-D-glutamyl-L-lysyl-D-alanyl-D-alanine => ADP + Phosphate + H+ + Undecaprenyl-diphospho-N-acetylmuramoyl-(N-acetylglucosamine)-L-alanyl-D-glutaminyl-L-lysyl-D-alanyl-D-alanine  (cytosol)
   Genes: 97478_._22_._peg_._100

233. 10-methyl-trans-undec-2-enoyl-ACP:NAD+ oxidoreductase (A-specific), EC 1.3.1.0
   NADH + H+ + 10-methyl-trans-undec-2-enoyl-ACP => NAD + 10-methyl-undecanoyl-ACP  (cytosol)
   Genes: 97478_._22_._peg_._345

234. 10-methyl-undecanoyl-ACP:malonyl-[acyl-carrier-protein] C-acyltransferase (decarboxylating), EC 2.3.1.0
   Malonyl-acyl-carrierprotein- + 10-methyl-undecanoyl-ACP => CO2 + ACP + 12-methyl-3-oxo-tridecanoyl-ACP  (cytosol)
   Genes: 97478_._22_._peg_._335 and 97478_._22_._peg_._339

235. 6-methyl-trans-hept-2-enoyl-ACP:NAD+ oxidoreductase (A-specific), EC 1.3.1.0
   NADH + H+ + 6-methyl-trans-hept-2-enoyl-ACP => NAD + 6-methyl-heptanoyl-ACP  (cytosol)
   Genes: 97478_._22_._peg_._345

236. 6-methyl-heptanoyl-ACP:malonyl-[acyl-carrier-protein] C-acyltransferase (decarboxylating), EC 2.3.1.0
   Malonyl-acyl-carrierprotein- + 6-methyl-heptanoyl-ACP => CO2 + ACP + 8-methyl-3-oxo-nonanoyl-ACP  (cytosol)
   Genes: 97478_._22_._peg_._335 and 97478_._22_._peg_._339

237. guanylate kinase (GMP:dATP)
   H+ + dATP + GMP <=> GDP + dADP  (cytosol)
   Genes: 97478_._22_._peg_._59

238. rxn03282, EC 1.1.1.1
   NAD + 5beta-Cholestane-3alpha,7alpha,26-triol <=> NADH + H+ + 3alpha,7alpha-Dihydroxy-5beta-cholestan-26-al  (cytosol)
   Genes: 97478_._22_._peg_._1251 or 97478_._22_._peg_._1442 or 97478_._22_._peg_._309 or 97478_._22_._peg_._535 or 97478_._22_._peg_._905

239. Isomaltose 6-alpha-D-glucanohydrolase, EC 3.2.1.10
   H2O + Brachiose => 2 D-Glucose  (cytosol)
   Genes: 97478_._22_._peg_._1650

240. RNA transcription
   => RNA transcription  (cytosol)
   Genes: 97478_._22_._peg_._1052 and 97478_._22_._peg_._1053 and 97478_._22_._peg_._1069 and 97478_._22_._peg_._42 and 97478_._22_._peg_._582 and 97478_._22_._peg_._633 and 97478_._22_._peg_._866 and 97478_._22_._peg_._899 and 97478_._22_._peg_._900

241. Lysophospholipase L1 (2-acylglycerophosphotidate, n-C14:1) (periplasm), EC 3.1.1.5
   H2O + 1-tetradec-7-enoyl-sn-glycerol 3-phosphate => 2 H+ + Glycerol-3-phosphate + tetradecenoate  (cytosol)
   Genes: 97478_._22_._peg_._564

242. N-Methylhexanamide amidohydrolase, EC 3.5.1.39
   H2O + N-Methylhexanamide <=> Methanamine + Hexanoate  (cytosol)
   Genes: 97478_._22_._peg_._1829

243. CDP-diacylglycerol synthetase (n-C12:0), EC 2.7.7.41
   CTP + 1,2-didodecanoyl-sn-glycerol 3-phosphate <=> PPi + H+ + CDP-1,2-didodecanoylglycerol  (cytosol)
   Genes: 97478_._22_._peg_._638

244. alpha-D-Hexose 1-phosphate 1,6-phosphomutase, EC 5.4.2.2
   alpha-D-Hexose 1-phosphate <=> alpha-D-Hexose 6-phosphate  (cytosol)
   Genes: 97478_._22_._peg_._836

245. isotetradecanoyl-lipoteichoic acid synthesis (n=24), unlinked, D-alanine substituted
   24 ATP + 24 D-Alanine + Isotetradecanoyllipoteichoic acid (n=24), linked, unsubstituted => 24 PPi + 24 AMP + 48 H+ + Isotetradecanoyllipoteichoic acid (n=24), linked, D-alanine substituted  (cytosol)
   Genes: 97478_._22_._peg_._1018

246. aminopeptidase, EC 3.4.13.18
   H2O + Ala-Leu => L-Alanine + L-Leucine  (cytosol)
   Genes: 97478_._22_._peg_._1353 or 97478_._22_._peg_._83

247. Secondary_alcohol:NAD+ oxidoreductase, EC 1.1.1.1
   NAD + Secondary alcohol <=> NADH + H+ + Ketone  (cytosol)
   Genes: 97478_._22_._peg_._1251 or 97478_._22_._peg_._1442 or 97478_._22_._peg_._309 or 97478_._22_._peg_._535 or 97478_._22_._peg_._905

248. myristoyl-lipoteichoic acid synthesis (n=24), linked, glucose substituted, EC 2.4.1.52
   24 UDP-glucose + Myristoyllipoteichoic acid (n=24), linked, unsubstituted <=> 24 UDP + Myristoyllipoteichoic acid (n=24), linked, glucose substituted  (cytosol)
   Genes: 97478_._22_._peg_._1024

249. Protein biosynthesis
   => Protein biosynthesis  (cytosol)
   Genes: (97478_._22_._peg_._108 or 97478_._22_._peg_._300) and (97478_._22_._peg_._674 or 97478_._22_._peg_._879) and 97478_._22_._peg_._1006 and 97478_._22_._peg_._1007 and 97478_._22_._peg_._1011 and 97478_._22_._peg_._1057 and 97478_._22_._peg_._1059 and 97478_._22_._peg_._1061 and 97478_._22_._peg_._1068 and 97478_._22_._peg_._1081 and 97478_._22_._peg_._116 and 97478_._22_._peg_._117 and 97478_._22_._peg_._127 and 97478_._22_._peg_._1281 and 97478_._22_._peg_._137 and 97478_._22_._peg_._138 and 97478_._22_._peg_._1818 and 97478_._22_._peg_._1842 and 97478_._22_._peg_._1848 and 97478_._22_._peg_._198 and 97478_._22_._peg_._229 and 97478_._22_._peg_._230 and 97478_._22_._peg_._28 and 97478_._22_._peg_._292 and 97478_._22_._peg_._294 and 97478_._22_._peg_._304 and 97478_._22_._peg_._306 and 97478_._22_._peg_._33 and 97478_._22_._peg_._48 and 97478_._22_._peg_._55 and 97478_._22_._peg_._584 and 97478_._22_._peg_._585 and 97478_._22_._peg_._592 and 97478_._22_._peg_._595 and 97478_._22_._peg_._596 and 97478_._22_._peg_._643 and 97478_._22_._peg_._698 and 97478_._22_._peg_._722 and 97478_._22_._peg_._738 and 97478_._22_._peg_._744 and 97478_._22_._peg_._755 and 97478_._22_._peg_._850 and 97478_._22_._peg_._851 and 97478_._22_._peg_._852 and 97478_._22_._peg_._859 and 97478_._22_._peg_._860 and 97478_._22_._peg_._865 and 97478_._22_._peg_._867 and 97478_._22_._peg_._868 and 97478_._22_._peg_._869 and 97478_._22_._peg_._873 and 97478_._22_._peg_._874 and 97478_._22_._peg_._875 and 97478_._22_._peg_._876 and 97478_._22_._peg_._877 and 97478_._22_._peg_._878 and 97478_._22_._peg_._880 and 97478_._22_._peg_._881 and 97478_._22_._peg_._882 and 97478_._22_._peg_._883 and 97478_._22_._peg_._884 and 97478_._22_._peg_._885 and 97478_._22_._peg_._886 and 97478_._22_._peg_._887 and 97478_._22_._peg_._888 and 97478_._22_._peg_._889 and 97478_._22_._peg_._890 and 97478_._22_._peg_._891 and 97478_._22_._peg_._892 and 97478_._22_._peg_._893 and 97478_._22_._peg_._895 and 97478_._22_._peg_._896 and 97478_._22_._peg_._92 and 97478_._22_._peg_._94 and 97478_._22_._peg_._972

250. CDP-diacylglycerol synthetase (n-C16:1), EC 2.7.7.41
   CTP + 1,2-dihexadec-9-enoyl-sn-glycerol 3-phosphate <=> PPi + H+ + CDP-1,2-dihexadec-9-enoylglycerol  (cytosol)
   Genes: 97478_._22_._peg_._638

251. anteisopentadecanoyl-phosphatidate cytidylyltransferase, EC 2.7.7.41
   CTP + 1,2-dianteisopentadecanoyl-sn-glycerol 3-phosphate <=> PPi + H+ + CDP-1,2-dianteisopentadecanoylglycerol  (cytosol)
   Genes: 97478_._22_._peg_._638

252. Lysophospholipase L2 (2-acylglycerophosphoglycerol, n-C14:1), EC 3.1.1.5
   H2O + 2-Acyl-sn-glycero-3-phosphoglycerol tetradec-7-enoyl => H+ + Glycerophosphoglycerol + tetradecenoate  (cytosol)
   Genes: 97478_._22_._peg_._564

253. palmitoyl-lipoteichoic acid synthesis (n=24), unlinked, D-alanine substituted
   24 ATP + 24 D-Alanine + Palmitoyllipoteichoic acid (n=24), linked, unsubstituted => 24 PPi + 24 AMP + 48 H+ + Palmitoyllipoteichoic acid (n=24), linked, D-alanine substituted  (cytosol)
   Genes: 97478_._22_._peg_._1018

254. isohexadecanoyl-lipoteichoic acid synthesis (n=24), unlinked, D-alanine substituted
   24 ATP + 24 D-Alanine + Isohexadecanoyllipoteichoic acid (n=24), linked, unsubstituted => 24 PPi + 24 AMP + 48 H+ + Isohexadecanoyllipoteichoic acid (n=24), linked, D-alanine substituted  (cytosol)
   Genes: 97478_._22_._peg_._1018

255. Maltodextrin glucosidase (dextrin)
   5 H2O + Dextrin => 6 D-Glucose  (cytosol)
   Genes: 97478_._22_._peg_._1650

256. anteisopentadecanoyl-lipoteichoic acid synthesis (n=24), linked, glucose substituted, EC 2.4.1.52
   24 UDP-glucose + Anteisopentadecanoyllipoteichoic acid (n=24), linked, unsubstituted <=> 24 UDP + Anteisopentadecanoyllipoteichoic acid (n=24), linked, glucose substituted  (cytosol)
   Genes: 97478_._22_._peg_._1024

257. UDPglucosamine 4-epimerase, EC 5.1.3.16
   UDP-glucosamine <=> UDP-galactosamine  (cytosol)
   Genes: 97478_._22_._peg_._329

258. ATP:erythritol 4-phosphotransferase, EC 2.7.1.27
   ATP + Phycite <=> ADP + D-Erythritol 4-phosphate  (cytosol)
   Genes: 97478_._22_._peg_._1754

259. 3-Oxooctodecanoyl-ACP:malonyl-[acyl-carrier-protein] C-acyltransferase (decarboxylating), EC 2.3.1.0
   hexadecanoyl-acp + Malonyl-acyl-carrierprotein- => CO2 + ACP + 3-Oxooctodecanoyl-ACP  (cytosol)
   Genes: 97478_._22_._peg_._335 and 97478_._22_._peg_._339

260. rxn04132
   H2O + 5-Hydroxyisourate => CO2 + H+ + (R)-Allantoin  (cytosol)

261. anteisopentadecanoyl-lipoteichoic acid synthesis (n=24), unlinked, D-alanine substituted
   24 ATP + 24 D-Alanine + Anteisopentadecanoyllipoteichoic acid (n=24), linked, unsubstituted => 24 PPi + 24 AMP + 47 H+ + Anteisopentadecanoyllipoteichoic acid (n=24), linked, D-alanine substituted  (cytosol)
   Genes: 97478_._22_._peg_._1018

262. Lysophospholipase L2 (2-acylglycerophosphoethanolamine, n-C14:1), EC 3.1.1.5
   H2O + 2-Acyl-sn-glycero-3-phosphoethanolamine tetradec-7-enoyl => H+ + Glycerophosphoethanolamine + tetradecenoate  (cytosol)
   Genes: 97478_._22_._peg_._564

263. ATP:protein-L-histidine N(pi)-phosphotransferase, EC 2.7.13.1
   ATP + Protein histidine <=> ADP + H+ + Protein N-pros-phosphohistidine  (cytosol)
   Genes: 97478_._22_._peg_._1790

264. isotetradecanoyl-lipoteichoic acid synthesis (n=24), linked, glucose substituted, EC 2.4.1.52
   24 UDP-glucose + Isotetradecanoyllipoteichoic acid (n=24), linked, unsubstituted <=> 24 UDP + Isotetradecanoyllipoteichoic acid (n=24), linked, glucose substituted  (cytosol)
   Genes: 97478_._22_._peg_._1024

265. CDP-diacylglycerol synthetase (n-C18:1), EC 2.7.7.41
   CTP + 1,2-dioctadec-11-enoyl-sn-glycerol 3-phosphate <=> PPi + H+ + CDP-1,2-dioctadec-11-enoylglycerol  (cytosol)
   Genes: 97478_._22_._peg_._638

266. rxn06750, EC 2.4.99.8
   CMP-N-acetylneuraminate + GM2 <=> CMP + H+ + GD2  (cytosol)
   Genes: 97478_._22_._peg_._76

267. CDP-diacylglycerol synthetase (n-C16:0), EC 2.7.7.41
   CTP + 1,2-dihexadecanoyl-sn-glycerol 3-phosphate <=> PPi + H+ + CDP-1,2-dihexadecanoylglycerol  (cytosol)
   Genes: 97478_._22_._peg_._638

268. 4-methyl-trans-pent-2-enoyl-ACP:NAD+ oxidoreductase (A-specific), EC 1.3.1.0
   NADH + H+ + 4-methyl-trans-pent-2-enoyl-ACP => NAD + 4-methyl-pentanoyl-ACP  (cytosol)
   Genes: 97478_._22_._peg_._345

269. 4-methyl-pentanoyl-ACP:malonyl-[acyl-carrier-protein] C-acyltransferase (decarboxylating), EC 2.3.1.0
   Malonyl-acyl-carrierprotein- + 4-methyl-pentanoyl-ACP => CO2 + ACP + 6-methyl-3-oxo-heptanoyl-ACP  (cytosol)
   Genes: 97478_._22_._peg_._335 and 97478_._22_._peg_._339

270. 12-methyl-trans-tridec-2-enoyl-ACP:NAD+ oxidoreductase (A-specific), EC 1.3.1.0
   NADH + H+ + 12-methyl-trans-tridec-2-enoyl-ACP => NAD + 12-methyl-tridecanoyl-ACP  (cytosol)
   Genes: 97478_._22_._peg_._345

271. 12-methyl-tridecanoyl-ACP:malonyl-[acyl-carrier-protein] C-acyltransferase (decarboxylating), EC 2.3.1.0
   Malonyl-acyl-carrierprotein- + 12-methyl-tridecanoyl-ACP => CO2 + ACP + 14-methyl-3-oxo-pentadecanoyl-ACP  (cytosol)
   Genes: 97478_._22_._peg_._335 and 97478_._22_._peg_._339

272. [Protein]-L-serine epimerase, EC 5.1.1.16
   Protein serine <=> [Protein]-D-serine  (cytosol)
   Genes: 97478_._22_._peg_._1810

273. CMP-N-acetylneuraminate:alpha-N-acetylneuraminyl-2,3-beta-D-galactoside alpha-2,8-N-acetylneuraminyltransferase, EC 2.4.99.8
   CMP-N-acetylneuraminate + alpha-N-Acetylneuraminyl-2,3-beta-D-galactosyl-R <=> CMP + H+ + alpha-N-Acetylneuraminyl-2,8-alpha-N-acetylneuraminyl-2,3-beta-D- galactosyl-R  (cytosol)
   Genes: 97478_._22_._peg_._76

274. Lysophospholipase L1 (2-acylglycerophosphoethanolamine, n-C18:0) (periplasm), EC 3.1.1.5
   H2O + H+ + L-2-Lysophosphatidylethanolamine => Glycerophosphoethanolamine + ocdca  (cytosol)
   Genes: 97478_._22_._peg_._564

275. isohexadecanoyl-lipoteichoic acid synthesis (n=24), linked, glucose substituted, EC 2.4.1.52
   24 UDP-glucose + Isohexadecanoyllipoteichoic acid (n=24), linked, unsubstituted <=> 24 UDP + Isohexadecanoyllipoteichoic acid (n=24), linked, glucose substituted  (cytosol)
   Genes: 97478_._22_._peg_._1024

276. Lysolecithin 2,3-acylmutase, EC 5.4.1.1
   3-Lysolecithin <=> 2-Lysolecithin  (cytosol)
   Genes: 97478_._22_._peg_._418

277. isopentadecanoyl-phosphatidate cytidylyltransferase, EC 2.7.7.41
   CTP + 1,2-diisopentadecanoyl-sn-glycerol 3-phosphate <=> PPi + H+ + CDP-1,2-diisopentadecanoylglycerol  (cytosol)
   Genes: 97478_._22_._peg_._638

278. 3-Hydroxy-2-methylpropanoate:NAD+ oxidoreductase, EC 1.1.1.31
   NAD + 3-Hydroxyisobutyrate <=> NADH + H+ + 3-Oxo-2-methylpropanoate  (cytosol)
   Genes: 97478_._22_._peg_._470

279. Dihydrolipoamide:NAD+ oxidoreductase, EC 1.8.1.4
   NAD + Dihydrolipoamide <=> NADH + H+ + Lipoamide  (cytosol)
   Genes: 97478_._22_._peg_._1512 or (97478_._22_._peg_._1485 or 97478_._22_._peg_._1486)

280. Lysophospholipase L2 (2-acylglycerophosphotidate, n-C14:1), EC 3.1.1.5
   H2O + 2-tetradec-7-enoyl-sn-glycerol 3-phosphate => 2 H+ + Glycerol-3-phosphate + tetradecenoate  (cytosol)
   Genes: 97478_._22_._peg_._564

281. glucosyltransferase III (LPS core synthesis)
   UDP-glucose + glucosyl-galactosyl-glucosyl-inner core oligosaccharide lipid A <=> UDP + glucosyl-glucosyl-galactosyl-glucosyl-inner core oligosaccharide lipid A  (cytosol)
   Genes: 97478_._22_._peg_._1684

282. 8-methyl-trans-non-2-enoyl-ACP:NAD+ oxidoreductase (A-specific), EC 1.3.1.0
   NADH + H+ + 8-methyl-trans-non-2-enoyl-ACP => NAD + 8-methyl-nonanoyl-ACP  (cytosol)
   Genes: 97478_._22_._peg_._345

283. 8-methyl-nonanoyl-ACP:malonyl-[acyl-carrier-protein] C-acyltransferase (decarboxylating), EC 2.3.1.0
   Malonyl-acyl-carrierprotein- + 8-methyl-nonanoyl-ACP => CO2 + ACP + 10-methyl-3-oxo-undecanoyl-ACP  (cytosol)
   Genes: 97478_._22_._peg_._335 and 97478_._22_._peg_._339

284. Undecaprenyl-diphospho-N-acetylmuramoyl-(N-acetylglucosamine)-, EC 6.3.1.2
   ATP + NH3 + Undecaprenyl-diphospho-N-acetylmuramoyl--N-acetylglucosamine-L-ala-D-glu-meso-2-6-diaminopimeloyl-D-ala-D-ala => ADP + Phosphate + H+ + Undecaprenyl-diphospho-N-acetylmuramoyl-(N-acetylglucosamine)-L-alanyl-D-glutaminyl-meso-2,6-diaminopimeloyl-D-alanyl-D-alanine  (cytosol)
   Genes: 97478_._22_._peg_._100

285. adenylate kinase (Inorganic triphosphate)
   AMP + Triphosphate <=> ADP + PPi  (cytosol)
   Genes: 97478_._22_._peg_._871

286. rxn04133
   H2O + 5-Hydroxyisourate => CO2 + H+ + Allantoin  (cytosol)

287. Nomega,Nomega'-dimethyl-L-arginine dimethylamidohydrolase, EC 3.5.3.18
   H2O + NG,NG-Dimethyl-L-arginine => Citrulline + (CH3)2NH  (cytosol)
   Genes: 97478_._22_._peg_._441

288. Acetamide amidohydrolase, EC 3.5.1.4
   H2O + Acetamide => NH3 + Acetate  (cytosol)
   Genes: 97478_._22_._peg_._474

289. hydrogen peroxide reductase (thioredoxin), EC 1.11.1.-
   H2O2 + trdrd => 2 H2O + trdox  (cytosol)
   Genes: Thioredoxin or Thioredoxin

290. trans-Octodec-2-enoyl-ACP:NAD+ oxidoreductase (A-specific), EC 1.3.1.0
   NADH + H+ + trans-Octodec-2-enoyl-ACP => NAD + Octodecanoyl-ACP  (cytosol)
   Genes: 97478_._22_._peg_._345

291. CDP-diacylglycerol synthetase (n-C14:0), EC 2.7.7.41
   CTP + 1,2-ditetradecanoyl-sn-glycerol 3-phosphate <=> PPi + H+ + CDP-1,2-ditetradecanoylglycerol  (cytosol)
   Genes: 97478_._22_._peg_._638

292. S-Alkyl-L-cysteine S-oxide alkyl-sulfenate-lyase, EC 4.4.1.4
   S-Alkyl-L-cysteine S-oxide <=> Dehydroalanine + Alkyl sulfenate  (cytosol)
   Genes: 97478_._22_._peg_._1274

293. 2-dehydropantoate formaldehyde-lyase (3-methyl-2-oxobutanoate-forming), EC 2.1.2.11, 4.1.2.12
   2-Dehydropantoate <=> Formaldehyde + 3-Methyl-2-oxobutanoate  (cytosol)
   Genes: 97478_._22_._peg_._1381

294. formaldehyde:NAD+ oxidoreductase (mycothiol-formylating), EC 1.2.1.-, 1.2.1.66
   NAD + Formaldehyde + Mycothiol <=> NADH + H+ + S-Formylmycothiol  (cytosol)
   Genes: 97478_._22_._peg_._571

295. Adenosine 3',5'-bisphosphate 3'-phosphohydrolase, EC 3.1.3.7
   H2O + Adenosine 3-5-bisphosphate => Phosphate + AMP  (cytosol)

296. 2-octaprenylphenol hydroxylase
   O2 + 2 2-Octaprenylphenol => 2 2-Octaprenyl-6-hydroxyphenol  (cytosol)

297. CDP-glycerol:poly(glycerophosphate) glycerophosphotransferase, EC 2.7.8.12
   45 CDPglycerol + N-Acetyl-beta-D-mannosaminyl-1,4-N-acetyl-D- glucosaminyldiphosphoundecaprenol => 45 CMP + 45 H+ + Prenol-45n teichoic acid  (cytosol)

298. Poly(glycerol-phosphate) alpha-glucosyltransferase, EC 2.4.1.52
   45 UDP-glucose + Prenol-45n teichoic acid <=> 45 UDP + Prenol-45n teichoic acid-glucose substituted  (cytosol)
   Genes: 97478_._22_._peg_._1024

299. D-alanine-poly(phosphoribitol) ligase, EC 6.1.1.13
   45 ATP + 45 D-Alanine + Prenol-45n teichoic acid => 45 PPi + 45 AMP + 90 H+ + Prenol-45n teichoic acid-alanine substituted  (cytosol)
   Genes: 97478_._22_._peg_._1015 and 97478_._22_._peg_._1016 and 97478_._22_._peg_._1018

300. TECA4S
   H2O + 30 UDP-glucose + 30 UDP-N-acetyl-D-galactosamine => 30 UDP + 30 H+ + 30 UMP + tcam  (cytosol)

301. (S)-2-methylbutanoyl-CoA:oxygen 2,3-oxidoreductase, EC 1.3.99.2
   2 H2O + 2 Tiglyl-CoA => O2 + 2 2-Methylbutyryl-CoA  (cytosol)

302. trans-hexaprenyltranstransferase, EC 2.5.1.-, 2.5.1.30
   Isopentenyldiphosphate + all-trans-Hexaprenyl diphosphate => PPi + H+ + all-trans-Heptaprenyl diphosphate  (cytosol)

303. rxn12008, EC 2.5.1.-
   Isopentenyldiphosphate + all-trans-Heptaprenyl diphosphate => PPi + H+ + Farnesylfarnesylgeraniol  (cytosol)

304. acyl-CoA dehydrogenase (isovaleryl-CoA), EC 1.3.99.10
   NADH + H+ + Dimethylacryloyl-CoA => NAD + Isovaleryl-CoA  (cytosol)

305. 2-octaprenyl-6-methoxyphenol hydroxylase
   O2 + 2-Octaprenyl-6-methoxyphenol => H2O + 2-Octaprenyl-6-methoxy-1,4-benzoquinone  (cytosol)

306. biotin-carboxyl-carrier-protein:carbon-dioxide ligase (ADP-forming), EC 6.3.4.14
   ATP + H2CO3 + Holo-[carboxylase] <=> ADP + Phosphate + H+ + Carboxybiotin-carboxyl-carrier protein  (cytosol)
   Genes: (97478_._22_._peg_._1637 or 97478_._22_._peg_._342) and (97478_._22_._peg_._1638 or 97478_._22_._peg_._340) and 97478_._22_._peg_._349

307. Acetyl-CoA:carbon-dioxide ligase (ADP-forming), EC 6.4.1.2
   Acetyl-CoA + Carboxybiotin-carboxyl-carrier protein => Malonyl-CoA + Holo-[carboxylase]  (cytosol)
   Genes: 97478_._22_._peg_._343 and 97478_._22_._peg_._344

308. L-Lactate dehydrogenase (menaquinone), EC 1.1.2.3
   L-Lactate + Menaquinone 8 => Pyruvate + Menaquinol 8  (cytosol)
   Genes: 97478_._22_._peg_._1187 or 97478_._22_._peg_._1256 or 97478_._22_._peg_._1516 or 97478_._22_._peg_._374 or 97478_._22_._peg_._606

309. Cystathionine L-homocysteine-lyase (deaminating), EC 4.4.1.8
   H2O + Cystathionine => NH3 + Pyruvate + Homocysteine  (cytosol)
   Genes: 97478_._22_._peg_._1274

310. L-Serine hydro-lyase (adding homocysteine), EC 4.2.1.22
   L-Serine + Homocysteine => H2O + Cystathionine  (cytosol)

311. 1,4-dihydroxy-2-naphthoate octaprenyltransferase
   NADH + CO2 + PPi + H+ + 2dmmq7 => NAD + 1-4-Dihydroxy-2-naphthoate + all-trans-Heptaprenyl diphosphate  (cytosol)

312. S-adenosylmethione:2-demthylmenaquinone methyltransferase (menaquinone 7)
   S-Adenosyl-homocysteine + H+ + Menaquinone 7 => S-Adenosyl-L-methionine + 2dmmq7  (cytosol)

313. S-adenosylmethione:2-demethylmenaquinone methyltransferase
   S-Adenosyl-L-methionine + 2-Demethylmenaquinone 8 => S-Adenosyl-homocysteine + H+ + Menaquinone 8  (cytosol)